Fatty acid biosynthesis in Gardnerella vaginalis
Subsystem of 2702.473 (emmamglass/bacterialvaginosis_interactions), a genome-scale metabolic model of Gardnerella vaginalis. It holds 33 reactions and 6 genes.
The model file names no subsystems; reactions are grouped by the subsystem or pathway that their identifiers have in BiGG, VMH, KEGG or MetaCyc, so a group may be only a fragment of its pathway.
The model names genes by KEGG entries, such as gva:HMPREF0424_1197. These are probably homologs, not this organism's own genes.

1. 3-Oxo-Dodecanoyl-[Acyl-Carrier Protein] Reductase, EC 1.1.1.100, 2.3.1.85, 2.3.1.86
   D-3-Hydroxydodecanoyl-[acp] + NADP <-> 3-oxododecanoyl-acp + NADPH  (cytosol)
   Genes: gva:HMPREF0424_1197 or dwd:DSCW_59060

2. 3-oxo-dodecanoyl-[acyl-carrier protein] synthase, EC 2.3.1.179, 2.3.1.180, 2.3.1.41
   Decanoyl-ACP + Malonyl-acyl-carrierprotein- <-> CO2 + 3-oxododecanoyl-acp + ACP  (cytosol)
   Genes: gva:HMPREF0424_1197

3. 3-oxoacyl-[acyl-carrier-protein] synthase, EC 2.3.1.179, 2.3.1.180, 2.3.1.41
   Myristoyl-ACP + Malonyl-acyl-carrierprotein- <-> 3-oxohexadecanoyl-acp + CO2 + ACP  (cytosol)
   Genes: gva:HMPREF0424_1197

4. (3R)-3-Hydroxypalmitoyl-[acyl-carrier-protein]:NADP+ oxidoreductase, EC 1.1.1.100, 2.3.1.85, 2.3.1.86
   R-3-hydroxypalmitoyl-acyl-carrierprotein- + NADP + 2 H+ <-> NADPH + 3-oxohexadecanoyl-acp  (cytosol)
   Genes: gva:HMPREF0424_1197 or dwd:DSCW_59060

5. Acetoacetyl-[Acyl-Carrier Protein] Synthase, EC 2.3.1.179, 2.3.1.180, 2.3.1.41
   Acetyl-ACP + Malonyl-acyl-carrierprotein- <-> Acetoacetyl-ACP + CO2 + ACP  (cytosol)
   Genes: gva:HMPREF0424_1197

6. (3R)-3-Hydroxybutanoyl-[acyl-carrier protein]:NADP+ oxidoreductase, EC 1.1.1.100, 2.3.1.85, 2.3.1.86
   (R)-3-Hydroxybutanoyl-[acyl-carrier protein] + NADP <-> NADPH + Acetoacetyl-ACP  (cytosol)
   Genes: gva:HMPREF0424_1197 or dwd:DSCW_59060

7. 3-Oxoacyl-[Acyl-Carrier-Protein] Synthase Homolog, EC 2.3.1.-, 2.3.1.179, 2.3.1.41
   hexadecanoyl-acp + H+ + Malonyl-acyl-carrierprotein- <-> 3-Oxostearoyl-[acp] + CO2 + ACP  (cytosol)
   Genes: gva:HMPREF0424_1197

8. Beta-Ketoacyl-Acp Synthetase, EC 2.3.1.179, 2.3.1.180, 2.3.1.41
   Dodecanoyl-ACP + Malonyl-acyl-carrierprotein- <-> CO2 + 3-oxotetradecanoyl-acp + ACP  (cytosol)
   Genes: gva:HMPREF0424_1197

9. 3-Oxo-Meristoyl-[Acyl-Carrier Protein] Reductase, EC 1.1.1.100, 2.3.1.85, 2.3.1.86
   HMA + NADP <-> 3-oxotetradecanoyl-acp + NADPH  (cytosol)
   Genes: gva:HMPREF0424_1197 or dwd:DSCW_59060

10. FabD, EC 2.3.1.39, 2.3.1.85, 2.3.1.86
   Malonyl-CoA + H+ + ACP <-> CoA + Malonyl-acyl-carrierprotein-  (cytosol)
   Genes: gva:HMPREF0424_1197

11. 3-oxo-decanoyl-[acyl-carrier protein] synthase, EC 2.3.1.179, 2.3.1.180, 2.3.1.41
   Octanoyl-ACP + Malonyl-acyl-carrierprotein- <-> 3-oxodecanoyl-acp + CO2 + ACP  (cytosol)
   Genes: gva:HMPREF0424_1197

12. (3R)-3-Hydroxydecanoyl-[acyl-carrier-protein]:NADP+ oxidoreductase, EC 1.1.1.100, 2.3.1.85, 2.3.1.86
   (R)-3-Hydroxydecanoyl-[acyl-carrier protein] + NADP <-> NADPH + H+ + 3-oxodecanoyl-acp  (cytosol)
   Genes: gva:HMPREF0424_1197 or dwd:DSCW_59060

13. 3-oxoacyl-[acyl-carrier-protein] synthase III, beta-ketoacyl-ACP synthase III / 3-ketoacyl-acyl carrier protein synthase III (KAS III), EC 2.3.1.179, 2.3.1.180, 2.3.1.38
   Acetyl-CoA + ACP <-> CoA + Acetyl-ACP  (cytosol)
   Genes: gva:HMPREF0424_1197

14. 3-oxo-hexanoyl-[acyl-carrier protein] synthase, EC 2.3.1.179, 2.3.1.180, 2.3.1.41
   Butyryl-ACP + Malonyl-acyl-carrierprotein- <-> 3-Oxohexanoyl-[acp] + CO2 + ACP  (cytosol)
   Genes: gva:HMPREF0424_1197

15. 3-Hydroxyhexanoyl-[Acyl-Carrier Protein] Reductase, EC 1.1.1.100, 2.3.1.85, 2.3.1.86
   NADP + D-3-Hydroxyhexanoyl-[acp] <-> NADPH + 3-Oxohexanoyl-[acp]  (cytosol)
   Genes: gva:HMPREF0424_1197 or dwd:DSCW_59060

16. 3-oxo-octanoyl-[acyl-carrier protein] synthase, EC 2.3.1.179, 2.3.1.180, 2.3.1.41
   H+ + Hexanoyl-ACP + Malonyl-acyl-carrierprotein- <-> CO2 + 3-oxooctanoyl-acp + ACP  (cytosol)
   Genes: gva:HMPREF0424_1197

17. (3R)-3-Hydroxyoctanoyl-[acyl-carrier-protein]:NADP+ oxidoreductase, EC 1.1.1.100, 2.3.1.85, 2.3.1.86
   (R)-3-Hydroxyoctanoyl-[acyl-carrier protein] + NADP <-> 3-oxooctanoyl-acp + NADPH + H+  (cytosol)
   Genes: gva:HMPREF0424_1197 or dwd:DSCW_59060

18. Trans Dodec-2-Enoyl-[Acp] Reductase, EC 1.3.1.9, 2.3.1.86
   Dodecanoyl-ACP + NAD <-> (2E)-Dodecenoyl-[acp] + NADH + 2 H+  (cytosol)
   Genes: gva:HMPREF0424_1197

19. Fatty-Acid Synthase, EC 2.3.1.85, 2.3.1.86, 4.2.1.58
   D-3-Hydroxydodecanoyl-[acp] <-> H2O + (2E)-Dodecenoyl-[acp]  (cytosol)
   Genes: gva:HMPREF0424_1197

20. 2enoyl-acp reductase (c10:0), EC 1.3.1.9, 2.3.1.86
   Decanoyl-ACP + NAD <-> (2E)-Decenoyl-[acp] + NADH + 2 H+  (cytosol)
   Genes: gva:HMPREF0424_1197

21. Fatty-Acid Synthase, EC 2.3.1.85, 2.3.1.86, 4.2.1.58
   (R)-3-Hydroxydecanoyl-[acyl-carrier protein] <-> H2O + H+ + (2E)-Decenoyl-[acp]  (cytosol)
   Genes: gva:HMPREF0424_1197

22. Fatty-Acid Synthase, EC 2.3.1.85, 2.3.1.86, 4.2.1.58
   (R)-3-Hydroxyoctanoyl-[acyl-carrier protein] <-> (2E)-Octenoyl-[acp] + H2O  (cytosol)
   Genes: gva:HMPREF0424_1197

23. Trans Oct-2-Enoyl-[Acp] Reductase, EC 1.3.1.9, 2.3.1.86
   Octanoyl-ACP + NAD <-> NADH + H+ + (2E)-Octenoyl-[acp]  (cytosol)
   Genes: gva:HMPREF0424_1197

24. Fatty-Acid Synthase, EC 2.3.1.85, 2.3.1.86, 4.2.1.59
   HMA <-> (2E)-Tetradecenoyl-[acp] + H2O  (cytosol)
   Genes: gva:HMPREF0424_1197

25. C-acyltransferase(decarboxylating, oxoacyl- and enoyl-reducing), EC 1.3.1.9, 2.3.1.86
   NAD + Myristoyl-ACP <-> NADH + 2 H+ + (2E)-Tetradecenoyl-[acp]  (cytosol)
   Genes: gva:HMPREF0424_1197

26. 2enoyl-acp reductase (c16:0), EC 1.3.1.9, 2.3.1.86
   NAD + hexadecanoyl-acp <-> (2E)-Hexadecenoyl-[acp] + NADH + H+  (cytosol)
   Genes: gva:HMPREF0424_1197

27. Fatty-Acid Synthase, EC 2.3.1.85, 2.3.1.86, 4.2.1.61
   2 H+ + R-3-hydroxypalmitoyl-acyl-carrierprotein- <-> H2O + (2E)-Hexadecenoyl-[acp]  (cytosol)
   Genes: gva:HMPREF0424_1197

28. Trans Hex-2-Enoyl-[Acp]-Reductase, EC 1.3.1.9, 2.3.1.86
   Hexanoyl-ACP + NAD <-> (2E)-Hexenoyl-[acp] + NADH + H+  (cytosol)
   Genes: gva:HMPREF0424_1197

29. Fatty-Acid Synthase, EC 2.3.1.85, 2.3.1.86, 4.2.1.58
   D-3-Hydroxyhexanoyl-[acp] <-> H2O + (2E)-Hexenoyl-[acp]  (cytosol)
   Genes: gva:HMPREF0424_1197

30. 2enoyl-acp reductase (c4:0), EC 1.3.1.9, 2.3.1.86
   Butyryl-ACP + NAD <-> But-2-enoyl-[acyl-carrier protein] + NADH + 2 H+  (cytosol)
   Genes: gva:HMPREF0424_1197

31. Crotonoyl-[Acyl-Carrier-Protein] Hydratase, EC 4.2.1.58
   (R)-3-Hydroxybutanoyl-[acyl-carrier protein] <-> H2O + But-2-enoyl-[acyl-carrier protein]  (cytosol)
   Genes: gva:HMPREF0424_1197

32. ACCOACr, EC 6.4.1.2
   ATP + Acetyl-CoA + H2CO3 -> ADP + Phosphate + H+ + Malonyl-CoA  (cytosol)
   Genes: gva:HMPREF0424_1199

33. Acyl-Coenzyme A Ligase, EC 6.2.1.3
   Palmitate + ATP + CoA -> Palmitoyl-CoA + PPi + AMP + H+  (cytosol)
   Genes: gva:HMPREF0424_0949 or gva:HMPREF0424_0860 or gva:HMPREF0424_0812

Genes: gva:HMPREF0424_1197, dwd:DSCW_59060, gva:HMPREF0424_1199, gva:HMPREF0424_0949, gva:HMPREF0424_0860, gva:HMPREF0424_0812